Fatty acid metabolism in Acinetobacter baumannii strain 470.1763
Subsystem of iCN718 strain model 470.1763, a genome-scale metabolic model of Acinetobacter baumannii strain 470.1763. It holds 9 reactions and 15 genes.

1. TAM2
   Dodecanoyl-ACP + FADH2 + O2 ⇌ Acyl carrier protein + Beta hydroxy dodecanoic acid + FAD  (cytosol)
   Genes: ABAYE2014

2. TAM1
   Dodecanoyl-ACP + O2 + Rubredoxin reduced ⇌ Acyl carrier protein + Beta hydroxy dodecanoic acid + Rubredoxin oxidized  (cytosol)
   Genes: ABAYE2014

3. TAM3
   O2 + Rubredoxin reduced + Tetradecanoyl-ACP ⇌ Acyl carrier protein + Beta hydroxy tetradecanoic acid + Rubredoxin oxidized  (cytosol)
   Genes: ABAYE2014

4. TAM4
   FADH2 + O2 + Tetradecanoyl-ACP ⇌ Acyl carrier protein + Beta hydroxy tetradecanoic acid + FAD  (cytosol)
   Genes: ABAYE2014

5. Rubredoxin oxidoreductase
   NADH + 2 Rubredoxin oxidized ⇌ H+ + NAD+ + 2 Rubredoxin reduced  (cytosol)
   Genes: (ABAYE1067 or ABAYE2799) or ABAYE2843

6. TAM5
   Alkane + O2 + Rubredoxin reduced ⇌ Primary alcohol + Rubredoxin oxidized  (cytosol)
   Genes: ABAYE2014

7. ALCDHYD
   NAD+ + Primary alcohol ⇌ Aldehyde + NADH  (cytosol)
   Genes: ABAYE0763 or ABAYE1463 or ABAYE1522 or ABAYE1861 or p2ABAYE0004 or p3ABAYE0020 or p3ABAYE0024

8. ALDDHYD
   Aldehyde + NAD+ ⇌ 0.041 Beta hydroxy dodecanoic acid + 0.015 Decanoic acid + 0.048 Dodecanoic acid + 0.017 Heptadecanoic acid + 0.016 Heptadecenoic acid + 0.281 Hexadecanoic acid + 0.192 Hexadecenoic acid + NADH + 0.008 Octadecanoic acid + 0.375 Octadecenoic acid + 0.003 Pentadecanoic acid + 0.003 Tetradecanoic acid  (cytosol)
   Genes: ABAYE1028 or ABAYE1460 or ABAYE2333 or ABAYE2837

9. FDR
   NADPH + Rubredoxin oxidized ⇌ H+ + NADP+ + Rubredoxin reduced  (cytosol)
   Genes: ABAYE2843